# Xylene degradation - Bradyrhizobium sp. ORS 278
KEGG pathway bra00622
Organism: Bradyrhizobium sp. ORS 278 (Prokaryotes > Bacteria > Alphaproteobacteria > Bradyrhizobium)
Genes are placed on KEGG's reference pathway by orthology. The organism may not use every step.
Class: Metabolism > Xenobiotics biodegradation and metabolism

[Reactions]
  2-Hydroxy-2,4-pentadienoate => 4-Hydroxy-2-oxopentanoate. 2-Hydroxy-2,4-pentadienoate + H2O <=> 4-Hydroxy-2-oxopentanoate (R02601, EC 4.2.1.80). Catalysed by 2-keto-4-pentenoate hydratase: putative hydratase/decarboxylase (BRADO5041).
  4-Methylcatechol => 2-Hydroxy-5-methyl-cis,cis-muconic semialdehyde. 4-Methylcatechol + Oxygen <=> 2-Hydroxy-5-methyl-cis,cis-muconic semialdehyde (R05295, EC 1.13.11.2). Catalysed by catechol 2,3-dioxygenase: conserved hypothetical protein (BRADO3455).
  2-Hydroxy-5-methyl-cis,cis-muconate <=> 2-Oxo-5-methyl-cis-muconate (R05389, EC 5.3.2.6). Catalysed by 4-oxalocrotonate tautomerase: BRADO1934, BRADO3258, BRADO6037.
  2,3-Dihydroxytoluene => 2-Hydroxy-6-keto-2,4-heptadienoate. 2,3-Dihydroxytoluene + Oxygen <=> 2-Hydroxy-6-keto-2,4-heptadienoate (R04089, EC 1.13.11.2). Catalysed by catechol 2,3-dioxygenase: conserved hypothetical protein.
